One subsystem of biomass (sysbiolux/ISB705MetabolicNetworkModeling), a genome-scale metabolic model of Homo sapiens: 9 reactions and 10 genes.

- Adenosine triphosphate + Palmityl-CoA -> Hydrogen Ion + ADP + Pantetheine 4'-phosphate in the cytosol. ATP:Pantothenate 4-Phosphotransferase (EC 2.7.1.33), encoded by PANK3 or PANK2 or PANK1 or PANK4.
- Water + Dephospho-CoA <-> 2 Hydrogen Ion + Adenosine monophosphate + Pantetheine 4'-phosphate in the cytosol. Dephospho Coenzyme A Nucleotidohydrolase (EC 3.6.1.9), encoded by ENPP3 or ENPP1.
- Hydrogen Ion + 4-Phosphopantothenoylcysteine -> Carbon dioxide + Pantetheine 4'-phosphate in the cytosol. Phosphopantothenoylcysteine Decarboxylase (EC 4.1.1.36), encoded by PPCDC.
- Adenosine triphosphate + Palmityl-CoA -> Hydrogen Ion + ADP + Pantetheine 4'-phosphate in the mitochondrion. ATP:Pantothenate 4-Phosphotransferase (EC 2.7.1.33, 2.7.1.34), encoded by PANK3 or PANK2 or PANK1 or PANK4.
- Hydrogen Ion + Adenosine triphosphate + Pantetheine 4'-phosphate -> Pyrophosphate + Dephospho-CoA in the mitochondrion. ATP:Pantetheine-4-Phosphate Adenylyltransferase (EC 2.7.7.3), encoded by COASY.
- Adenosine triphosphate + Dephospho-CoA -> Hydrogen Ion + Coenzyme A + ADP in the mitochondrion. ATP:Dephospho Coenzyme A 3-Phosphotransferase (EC 2.7.1.24), encoded by COASY.
- Water + 3-Hydroxypropionyl-CoA -> Hydrogen Ion + Coenzyme A + Hydroxypropionic acid in the mitochondrion. 3-Hydroxyisobutyryl Coenzyme A Hydrolase (EC 3.1.2.4), encoded by HIBCH.
- Adenosine triphosphate + Pantothenic acid -> Hydrogen Ion + ADP + D-4'-Phosphopantothenate in the cytosol. Pantothenate Kinase (EC 2.7.1.33), encoded by PANK3 or PANK2 or PANK1 or PANK1 or PANK2 or PANK1 or PANK2 or PANK2 or PANK4.
- Adenosine triphosphate + L-Cysteine + D-4'-Phosphopantothenate -> Hydrogen Ion + Pyrophosphate + Adenosine monophosphate + 4-Phosphopantothenoylcysteine in the cytosol. Phosphopantothenate-Cysteine Ligase (EC 6.3.2.-, 6.3.2.5), encoded by PPCS.

Subsystem: CoA synthesis